ROS detoxification in Bordetella hinzii OH87 BAL007II
Subsystem of AGORA 1.03 Bordetella hinzii OH87 BAL007II, a genome-scale metabolic model of Bordetella hinzii OH87 BAL007II. It holds 3 reactions and 9 genes.

1. Superoxide Dismutase (SPODM), EC 1.15.1.1
   2 H+ + 2 superoxide → Hydrogen peroxide + O2  (cytosol)
   Genes: g.240068.CDS.1024 or g.240068.CDS.4055 or g.240068.CDS.2100

2. hydrogen peroxide reductase (thioredoxin) (THIORDXi), EC 1.11.1.15, 1.11.1.16
   Hydrogen peroxide + Reduced thioredoxin → 2 H2O + Oxidized thioredoxin  (cytosol)
   Genes: g.240068.CDS.1591 or g.240068.CDS.3262 or g.240068.CDS.511

3. Hydrogen-Peroxide:Hydrogen-Peroxide Oxidoreductase Ec:1.11.1.6 (r0010)
   2 Hydrogen peroxide → 2 H2O + O2  (cytosol)
   Genes: (g.240068.CDS.762 or g.240068.CDS.1796 or g.240068.CDS.1222) or (g.240068.CDS.762 or g.240068.CDS.1796 or g.240068.CDS.1222)